One subsystem of Saccharomyces (27410/group-assignment-2021-Group-69420-lycopene-production-in-S.cerevisiae), a genome-scale metabolic model of an organism or community that the file does not name: 46 reactions and 2 genes.
The model file names no subsystems; reactions are grouped by the subsystem or pathway that their identifiers have in BiGG, VMH, KEGG or MetaCyc, so a group may be only a fragment of its pathway.

- 2-Acyl-sn-glycero-3-phosphoethanolamine (n-C12:0) + ATP + Dodecanoate (n-C12:0) => AMP + Phosphatidylethanolamine (didodecanoyl, n-C12:0) + Diphosphate in the cytosol. 2-acyl-glycerophospho-ethanolamine acyltransferase (n-C12:0), no gene assigned.
- 2-Acyl-sn-glycero-3-phosphoethanolamine (n-C14:0) + ATP + Tetradecanoate (n-C14:0) => AMP + Phosphatidylethanolamine (ditetradecanoyl, n-C14:0) + Diphosphate in the cytosol. 2-acyl-glycerophospho-ethanolamine acyltransferase (n-C14:0), no gene assigned.
- 2-Acyl-sn-glycero-3-phosphoethanolamine (n-C16:0) + ATP + Hexadecanoate (n-C16:0) => AMP + Phosphatidylethanolamine (dihexadecanoyl, n-C16:0) + Diphosphate in the cytosol. 2-acyl-glycerophospho-ethanolamine acyltransferase (n-C16:0) (EC 2.3.1.40), no gene assigned.
- 2-Acyl-sn-glycero-3-phosphoethanolamine (n-C16:1) + ATP + Hexadecenoate (n-C16:1) => AMP + Phosphatidylethanolamine (dihexadec-9enoyl, n-C16:1) + Diphosphate in the cytosol. 2-acyl-glycerophospho-ethanolamine acyltransferase (n-C16:1), no gene assigned.
- 2-Acyl-sn-glycero-3-phosphoethanolamine (n-C18:0) + ATP + Octadecanoate (n-C18:0) => AMP + Phosphatidylethanolamine (dioctadecanoyl, n-C18:0) + Diphosphate in the cytosol. 2-acyl-glycerophospho-ethanolamine acyltransferase (n-C18:0) (EC 2.3.1.40), no gene assigned.
- 2-Acyl-sn-glycero-3-phosphoethanolamine (n-C18:1) + ATP + Octadecenoate (n-C18:1) => AMP + Phosphatidylethanolamine (dioctadec-11-enoyl, n-C18:1) + Diphosphate in the cytosol. 2-acyl-glycerophospho-ethanolamine acyltransferase (n-C18:1), no gene assigned.
- 2-Acyl-sn-glycero-3-phosphoglycerol (n-C12:0) + ATP + Dodecanoate (n-C12:0) => AMP + Phosphatidylglycerol (didodecanoyl, n-C12:0) + Diphosphate in the cytosol. 2-acyl-glycerophospho-glycerol acyltransferase (n-C12:0), no gene assigned.
- 2-Acyl-sn-glycero-3-phosphoglycerol (n-C14:0) + ATP + Tetradecanoate (n-C14:0) => AMP + Phosphatidylglycerol (ditetradecanoyl, n-C14:0) + Diphosphate in the cytosol. 2-acyl-glycerophospho-glycerol acyltransferase (n-C14:0), no gene assigned.
- 2-Acyl-sn-glycero-3-phosphoglycerol (n-C14:1) + ATP + Tetradecenoate (n-C14:1) => AMP + Phosphatidylglycerol (ditetradec-7-enoyl, n-C14:1) + Diphosphate in the cytosol. 2-acyl-glycerophospho-glycerol acyltransferase (n-C14:1), no gene assigned.
- 2-Acyl-sn-glycero-3-phosphoglycerol (n-C16:0) + ATP + Hexadecanoate (n-C16:0) => AMP + Phosphatidylglycerol (dihexadecanoyl, n-C16:0) + Diphosphate in the cytosol. 2-acyl-glycerophospho-glycerol acyltransferase (n-C16:0), no gene assigned.
- 2-Acyl-sn-glycero-3-phosphoglycerol (n-C16:1) + ATP + Hexadecenoate (n-C16:1) => AMP + Phosphatidylglycerol (dihexadec-9-enoyl, n-C16:1) + Diphosphate in the cytosol. 2-acyl-glycerophospho-glycerol acyltransferase (n-C16:1), no gene assigned.
- 2-Acyl-sn-glycero-3-phosphoglycerol (n-C18:0) + ATP + Octadecanoate (n-C18:0) => AMP + Phosphatidylglycerol (dioctadecanoyl, n-C18:0) + Diphosphate in the cytosol. 2-acyl-glycerophospho-glycerol acyltransferase (n-C18:0), no gene assigned.
- 2-Acyl-sn-glycero-3-phosphoglycerol (n-C18:1) + ATP + Octadecenoate (n-C18:1) => AMP + Phosphatidylglycerol (dioctadec-11-enoyl, n-C18:1) + Diphosphate in the cytosol. 2-acyl-glycerophospho-glycerol acyltransferase (n-C18:1), no gene assigned.
- 1,2-Diacyl-sn-glycerol (didodecanoyl, n-C12:0) + ATP => ADP + H+ + 1,2-didodecanoyl-sn-glycerol 3-phosphate in the cytosol. Diacylglycerol kinase (n-C12:0), no gene assigned.
- 1,2-Diacyl-sn-glycerol (ditetradecanoyl, n-C14:0) + ATP => ADP + H+ + 1,2-ditetradecanoyl-sn-glycerol 3-phosphate in the cytosol. Diacylglycerol kinase (n-C14:0), no gene assigned.
- 1,2-Diacyl-sn-glycerol (ditetradec-7-enoyl, n-C14:1) + ATP => ADP + H+ + 1,2-ditetradec-7-enoyl-sn-glycerol 3-phosphate in the cytosol. Diacylglycerol kinase (n-C14:1), no gene assigned.
- 1,2-Diacyl-sn-glycerol (dihexadecanoyl, n-C16:0) + ATP => ADP + H+ + 1,2-dihexadecanoyl-sn-glycerol 3-phosphate in the cytosol. Diacylglycerol kinase (n-C16:0) (EC 2.7.1.107), no gene assigned.
- 1,2-Diacyl-sn-glycerol (dihexadec-9-enoyl, n-C16:1) + ATP => ADP + H+ + 1,2-dihexadec-9-enoyl-sn-glycerol 3-phosphate in the cytosol. Diacylglycerol kinase (n-C16:1), no gene assigned.
- 1,2-Diacyl-sn-glycerol (dioctadecanoyl, n-C18:0) + ATP => ADP + H+ + 1,2-dioctadecanoyl-sn-glycerol 3-phosphate in the cytosol. Diacylglycerol kinase (n-C18:0), no gene assigned.
- 1,2-Diacyl-sn-glycerol (dioctadec-11-enoyl, n-C18:1) + ATP => ADP + H+ + 1,2-dioctadec-11-enoyl-sn-glycerol 3-phosphate in the cytosol. Diacylglycerol kinase (n-C18:1), no gene assigned.
- Sn-Glycero-3-phosphocholine + H2O => Choline + Glycerol 3-phosphate + H+ in the cytosol. Glycerophosphodiester phosphodiesterase (Glycerophosphocholine) (EC 3.1.4.46), encoded by NP_015118.1 or NP_015215.1.
- Glycerol 3-phosphate + Octadecanoyl-ACP (n-C18:0ACP) => 1-octadecanoyl-sn-glycerol 3-phosphate + Acyl carrier protein in the cytosol. Glycerol-3-phosphate acyltransferase (C18:0) (EC 2.3.1.15), no gene assigned.
- 1-octadecanoyl-sn-glycerol 3-phosphate + Octadecanoyl-ACP (n-C18:0ACP) => Acyl carrier protein + 1,2-dioctadecanoyl-sn-glycerol 3-phosphate in the cytosol. 1-octadecanoyl-sn-glycerol 3-phosphate O-acyltransferase (n-C18:0) (EC 2.3.1.51), no gene assigned.
- Glycerophosphoglycerol + H2O => Glycerol + Glycerol 3-phosphate + H+ in the cytosol. Glycerophosphodiester phosphodiesterase (Glycerophosphoglycerol) (EC 3.1.4.46), encoded by NP_015118.1.
- H2O + 1,2-didodecanoyl-sn-glycerol 3-phosphate => 1,2-Diacyl-sn-glycerol (didodecanoyl, n-C12:0) + Phosphate in the periplasm. Phosphatidate phosphatase (periplasmic, n-C12:0), no gene assigned.
- H2O + 1,2-ditetradecanoyl-sn-glycerol 3-phosphate => 1,2-Diacyl-sn-glycerol (ditetradecanoyl, n-C14:0) + Phosphate in the periplasm. Phosphatidate phosphatase (periplasmic, n-C14:0), no gene assigned.
- H2O + 1,2-ditetradec-7-enoyl-sn-glycerol 3-phosphate => 1,2-Diacyl-sn-glycerol (ditetradec-7-enoyl, n-C14:1) + Phosphate in the periplasm. Phosphatidate phosphatase (periplasmic, n-C14:1), no gene assigned.
- H2O + 1,2-dihexadecanoyl-sn-glycerol 3-phosphate => 1,2-Diacyl-sn-glycerol (dihexadecanoyl, n-C16:0) + Phosphate in the periplasm. Phosphatidate phosphatase (periplasmic, n-C16:0) (EC 3.1.3.4), no gene assigned.
- H2O + 1,2-dihexadec-9-enoyl-sn-glycerol 3-phosphate => 1,2-Diacyl-sn-glycerol (dihexadec-9-enoyl, n-C16:1) + Phosphate in the periplasm. Phosphatidate phosphatase (periplasmic, n-C16:1), no gene assigned.
- H2O + 1,2-dioctadecanoyl-sn-glycerol 3-phosphate => 1,2-Diacyl-sn-glycerol (dioctadecanoyl, n-C18:0) + Phosphate in the periplasm. Phosphatidate phosphatase (periplasmic, n-C18:0), no gene assigned.
- H2O + 1,2-dioctadec-11-enoyl-sn-glycerol 3-phosphate => 1,2-Diacyl-sn-glycerol (dioctadec-11-enoyl, n-C18:1) + Phosphate in the periplasm. Phosphatidate phosphatase (periplasmic, n-C18:1), no gene assigned.
- H2O + Phosphatidylethanolamine (didodecanoyl, n-C12:0) => 2-Acyl-sn-glycero-3-phosphoethanolamine (n-C12:0) + Dodecanoate (n-C12:0) + H+ in the periplasm. Phospholipase A1 (phosphatidylethanolamine, n-C12:0) (periplasm), no gene assigned.
- H2O + Phosphatidylethanolamine (ditetradecanoyl, n-C14:0) => 2-Acyl-sn-glycero-3-phosphoethanolamine (n-C14:0) + H+ + Tetradecanoate (n-C14:0) in the periplasm. Phospholipase A1 (phosphatidylethanolamine, n-C14:0) (periplasm), no gene assigned.
- H2O + Phosphatidylethanolamine (dihexadecanoyl, n-C16:0) => 2-Acyl-sn-glycero-3-phosphoethanolamine (n-C16:0) + H+ + Hexadecanoate (n-C16:0) in the periplasm. Phospholipase A1 (phosphatidylethanolamine, n-C16:0) (periplasm) (EC 3.1.1.32), no gene assigned.
- H2O + Phosphatidylethanolamine (dihexadec-9enoyl, n-C16:1) => 2-Acyl-sn-glycero-3-phosphoethanolamine (n-C16:1) + H+ + Hexadecenoate (n-C16:1) in the periplasm. Phospholipase A1 (phosphatidylethanolamine, n-C16:1) (periplasm), no gene assigned.
- H2O + Phosphatidylethanolamine (dioctadecanoyl, n-C18:0) => 2-Acyl-sn-glycero-3-phosphoethanolamine (n-C18:0) + H+ + Octadecanoate (n-C18:0) in the periplasm. Phospholipase A1 (phosphatidylethanolamine, n-C18:0) (periplasm) (EC 3.1.1.32), no gene assigned.
- H2O + Phosphatidylethanolamine (dioctadec-11-enoyl, n-C18:1) => 2-Acyl-sn-glycero-3-phosphoethanolamine (n-C18:1) + H+ + Octadecenoate (n-C18:1) in the periplasm. Phospholipase A1 (phosphatidylethanolamine, n-C18:1) (periplasm), no gene assigned.
- H2O + Phosphatidylglycerol (didodecanoyl, n-C12:0) => 2-Acyl-sn-glycero-3-phosphoglycerol (n-C12:0) + Dodecanoate (n-C12:0) + H+ in the periplasm. Phospholipase A1 (phosphatidylglycerol, n-C12:0) (periplasm), no gene assigned.
- H2O + Phosphatidylglycerol (ditetradecanoyl, n-C14:0) => 2-Acyl-sn-glycero-3-phosphoglycerol (n-C14:0) + H+ + Tetradecanoate (n-C14:0) in the periplasm. Phospholipase A1 (phosphatidylglycerol, n-C14:0) (periplasm), no gene assigned.
- H2O + Phosphatidylglycerol (ditetradec-7-enoyl, n-C14:1) => 2-Acyl-sn-glycero-3-phosphoglycerol (n-C14:1) + H+ + Tetradecenoate (n-C14:1) in the periplasm. Phospholipase A1 (phosphatidylglycerol, n-C14:1) (periplasm), no gene assigned.
- H2O + Phosphatidylglycerol (dihexadecanoyl, n-C16:0) => 2-Acyl-sn-glycero-3-phosphoglycerol (n-C16:0) + H+ + Hexadecanoate (n-C16:0) in the periplasm. Phospholipase A1 (phosphatidylglycerol, n-C16:0) (periplasm), no gene assigned.
- H2O + Phosphatidylglycerol (dihexadec-9-enoyl, n-C16:1) => 2-Acyl-sn-glycero-3-phosphoglycerol (n-C16:1) + H+ + Hexadecenoate (n-C16:1) in the periplasm. Phospholipase A1 (phosphatidylglycerol, n-C16:1) (periplasm), no gene assigned.
- H2O + Phosphatidylglycerol (dioctadecanoyl, n-C18:0) => 2-Acyl-sn-glycero-3-phosphoglycerol (n-C18:0) + H+ + Octadecanoate (n-C18:0) in the periplasm. Phospholipase A1 (phosphatidylglycerol, n-C18:0) (periplasm), no gene assigned.
- H2O + Phosphatidylglycerol (dioctadec-11-enoyl, n-C18:1) => 2-Acyl-sn-glycero-3-phosphoglycerol (n-C18:1) + H+ + Octadecenoate (n-C18:1) in the periplasm. Phospholipase A1 (phosphatidylglycerol, n-C18:1) (periplasm), no gene assigned.
- H2O + 1,2-dioctadecanoyl-sn-glycerol 3-phosphate => 1-octadecanoyl-sn-glycerol 3-phosphate + H+ + Octadecanoate (n-C18:0) in the periplasm. Phospholipase A2 (phosphatidate, n-C18:0) (periplasm) (EC 3.1.1.4), no gene assigned.
- 1-octadecanoyl-sn-glycerol 3-phosphate + H2O => Glycerol 3-phosphate + H+ + Octadecanoate (n-C18:0) in the periplasm. Lysophospholipase L1 (2-acylglycerophosphotidate, n-C18:0) (periplasm) (EC 3.1.1.5), no gene assigned.

Genes: NP_015118.1, NP_015215.1

Subsystem: Glycerophospholipid metabolism